L-ascorbate degradation II (bacterial, aerobic) in Betaproteobacteria bacterium
Subsystem of Betaproteobacteria_bacterium (AuReMe/HoloInteract), a genome-scale metabolic model of Betaproteobacteria bacterium. It holds 3 reactions and 2 genes.

1. L-Ascorbate:hydrogen-peroxide oxidoreductase
   2 L-ascorbate + hydrogen peroxide -> L-ascorbate + dehydroascorbate + 2 H2O  (cytosol)

2. L-Dehydroascorbate lactonohydrolase
   dehydroascorbate + H2O -> 2,3-didehydro-L-gulonate  (cytosol)

3. 3-dehydro-L-gulonate 2-dehydrogenase
   H+ + 2,3-didehydro-L-gulonate + NADH -> 3-dehydro-L-gulonate + NAD+  (cytosol)
   Genes: (IPN24_11965) or (IPN24_11915)